One subsystem of AGORA2 Streptococcus agalactiae GB00561, a genome-scale metabolic model of Streptococcus agalactiae GB00561, version 2.01: 3 reactions and 8 genes.

reaction | equation | compartment | EC | gene rule | PMID
Glycodeoxycholate hydrolysis by bile salt hydrolase (EC 3.5.1.24) | Glycodeoxycholic Acid + H2O -> deoxycholic acid + Glycine + H+ | extracellular space | - | SAG0330_RS118300 or WP_001254339.1 or QOR44_RS09060 [WP_000842268.1] or QOR44_RS00735 [WP_001231504.1] or WP_001866146.1 or WP_001001742.1 or WP_000192161.1 | -
rxn03289 | 3alpha,7alpha,12alpha,24-Tetrahydroxy-5beta-cholestanoyl-CoA + NAD+ <-> 3alpha,7alpha,12alpha-trihydroxy-24-oxo-5beta-cholestan-26-oyl-CoA(4-) + H+ + NADH | cytosol | - | SAG0330_RS114420 | -
Taurodeoxycholate hydrolysis by bile salt hydrolase (EC 3.5.1.24) | H2O + Taurodeoxycholic acid -> deoxycholic acid + Taurine | extracellular space | - | WP_001254339.1 or SAG0330_RS118300 or WP_001001742.1 or WP_000192161.1 or QOR44_RS00735 [WP_001231504.1] or WP_001866146.1 or QOR44_RS09060 [WP_000842268.1] | -

Genes: SAG0330_RS118300, WP_001254339.1, QOR44_RS09060, QOR44_RS00735, WP_001866146.1, WP_001001742.1, WP_000192161.1, SAG0330_RS114420

Subsystem: Bile acid metabolism